Model Exported from COBRA Toolbox (hongzhonglu/yeast_GEM_multi_omics_analysis): Sphingoglycolipid metabolism
Organism: Saccharomyces cerevisiae S288C
86 reactions and 3 genes.

reaction | equation | compartment | EC | gene rule | PMID
r_3348: inositolphosphotransferase (PI (1-16:0, 2-16:1) MIPC-A (C24)) | mannosylinositol phosphorylceramide A (C24) + 1-phosphatidyl-1D-myo-inositol (1-16:0, 2-16:1) -> inositol phosphomannosylinositol phosphoceramide A (C24) + diglyceride (1-16:0, 2-16:1) | cytoplasm | - | IPT1 [YDR072C] | -
r_3349: inositolphosphotransferase (PI (1-16:1, 2-16:1) MIPC-A (C24)) | mannosylinositol phosphorylceramide A (C24) + 1-phosphatidyl-1D-myo-inositol (1-16:1, 2-16:1) -> inositol phosphomannosylinositol phosphoceramide A (C24) + diglyceride (1-16:1, 2-16:1) | cytoplasm | - | IPT1 [YDR072C] | -
r_3350: inositolphosphotransferase (PI (1-18:0, 2-16:1) MIPC-A (C24)) | mannosylinositol phosphorylceramide A (C24) + 1-phosphatidyl-1D-myo-inositol (1-18:0, 2-16:1) -> inositol phosphomannosylinositol phosphoceramide A (C24) + diglyceride (1-18:0, 2-16:1) | cytoplasm | - | IPT1 [YDR072C] | -
r_3351: inositolphosphotransferase (PI (1-18:1, 2-16:1) MIPC-A (C24)) | mannosylinositol phosphorylceramide A (C24) + 1-phosphatidyl-1D-myo-inositol (1-18:1, 2-16:1) -> inositol phosphomannosylinositol phosphoceramide A (C24) + diglyceride (1-18:1, 2-16:1) | cytoplasm | - | IPT1 [YDR072C] | -
r_3352: inositolphosphotransferase (PI (1-16:0, 2-18:1) MIPC-A (C24)) | mannosylinositol phosphorylceramide A (C24) + 1-phosphatidyl-1D-myo-inositol (1-16:0, 2-18:1) -> inositol phosphomannosylinositol phosphoceramide A (C24) + diglyceride (1-16:0, 2-18:1) | cytoplasm | - | IPT1 [YDR072C] | -
r_3353: inositolphosphotransferase (PI (1-16:1, 2-18:1) MIPC-A (C24)) | mannosylinositol phosphorylceramide A (C24) + 1-phosphatidyl-1D-myo-inositol (1-16:1, 2-18:1) -> inositol phosphomannosylinositol phosphoceramide A (C24) + diglyceride (1-16:1, 2-18:1) | cytoplasm | - | IPT1 [YDR072C] | -
r_3354: inositolphosphotransferase (PI (1-18:0, 2-18:1) MIPC-A (C24)) | mannosylinositol phosphorylceramide A (C24) + 1-phosphatidyl-1D-myo-inositol (1-18:0, 2-18:1) -> inositol phosphomannosylinositol phosphoceramide A (C24) + diglyceride (1-18:0, 2-18:1) | cytoplasm | - | IPT1 [YDR072C] | -
r_3355: inositolphosphotransferase (PI (1-18:1, 2-18:1) MIPC-A (C24)) | mannosylinositol phosphorylceramide A (C24) + 1-phosphatidyl-1D-myo-inositol (1-18:1, 2-18:1) -> inositol phosphomannosylinositol phosphoceramide A (C24) + diglyceride (1-18:1, 2-18:1) | cytoplasm | - | IPT1 [YDR072C] | -
r_3356: inositolphosphotransferase (PI (1-16:0, 2-16:1) MIPC-A (C26)) | mannosylinositol phosphorylceramide A (C26) + 1-phosphatidyl-1D-myo-inositol (1-16:0, 2-16:1) -> inositol phosphomannosylinositol phosphoceramide A (C26) + diglyceride (1-16:0, 2-16:1) | cytoplasm | - | IPT1 [YDR072C] | -
r_3357: inositolphosphotransferase (PI (1-16:1, 2-16:1) MIPC-A (C26)) | mannosylinositol phosphorylceramide A (C26) + 1-phosphatidyl-1D-myo-inositol (1-16:1, 2-16:1) -> inositol phosphomannosylinositol phosphoceramide A (C26) + diglyceride (1-16:1, 2-16:1) | cytoplasm | - | IPT1 [YDR072C] | -
r_3358: inositolphosphotransferase (PI (1-18:0, 2-16:1) MIPC-A (C26)) | mannosylinositol phosphorylceramide A (C26) + 1-phosphatidyl-1D-myo-inositol (1-18:0, 2-16:1) -> inositol phosphomannosylinositol phosphoceramide A (C26) + diglyceride (1-18:0, 2-16:1) | cytoplasm | - | IPT1 [YDR072C] | -
r_3359: inositolphosphotransferase (PI (1-18:1, 2-16:1) MIPC-A (C26)) | mannosylinositol phosphorylceramide A (C26) + 1-phosphatidyl-1D-myo-inositol (1-18:1, 2-16:1) -> inositol phosphomannosylinositol phosphoceramide A (C26) + diglyceride (1-18:1, 2-16:1) | cytoplasm | - | IPT1 [YDR072C] | -
r_3360: inositolphosphotransferase (PI (1-16:0, 2-18:1) MIPC-A (C26)) | mannosylinositol phosphorylceramide A (C26) + 1-phosphatidyl-1D-myo-inositol (1-16:0, 2-18:1) -> inositol phosphomannosylinositol phosphoceramide A (C26) + diglyceride (1-16:0, 2-18:1) | cytoplasm | - | IPT1 [YDR072C] | -
r_3361: inositolphosphotransferase (PI (1-16:1, 2-18:1) MIPC-A (C26)) | mannosylinositol phosphorylceramide A (C26) + 1-phosphatidyl-1D-myo-inositol (1-16:1, 2-18:1) -> inositol phosphomannosylinositol phosphoceramide A (C26) + diglyceride (1-16:1, 2-18:1) | cytoplasm | - | IPT1 [YDR072C] | -
r_3362: inositolphosphotransferase (PI (1-18:0, 2-18:1) MIPC-A (C26)) | mannosylinositol phosphorylceramide A (C26) + 1-phosphatidyl-1D-myo-inositol (1-18:0, 2-18:1) -> inositol phosphomannosylinositol phosphoceramide A (C26) + diglyceride (1-18:0, 2-18:1) | cytoplasm | - | IPT1 [YDR072C] | -
r_3363: inositolphosphotransferase (PI (1-18:1, 2-18:1) MIPC-A (C26)) | mannosylinositol phosphorylceramide A (C26) + 1-phosphatidyl-1D-myo-inositol (1-18:1, 2-18:1) -> inositol phosphomannosylinositol phosphoceramide A (C26) + diglyceride (1-18:1, 2-18:1) | cytoplasm | - | IPT1 [YDR072C] | -
r_3364: inositolphosphotransferase (PI (1-16:0, 2-16:1) MIPC-B' (C24)) | mannosylinositol phosphorylceramide B' (C24) + 1-phosphatidyl-1D-myo-inositol (1-16:0, 2-16:1) -> inositol phosphomannosylinositol phosphoceramide B' (C24) + diglyceride (1-16:0, 2-16:1) | cytoplasm | - | IPT1 [YDR072C] | -
r_3365: inositolphosphotransferase (PI (1-16:1, 2-16:1) MIPC-B' (C24)) | mannosylinositol phosphorylceramide B' (C24) + 1-phosphatidyl-1D-myo-inositol (1-16:1, 2-16:1) -> inositol phosphomannosylinositol phosphoceramide B' (C24) + diglyceride (1-16:1, 2-16:1) | cytoplasm | - | IPT1 [YDR072C] | -
r_3366: inositolphosphotransferase (PI (1-18:0, 2-16:1) MIPC-B' (C24)) | mannosylinositol phosphorylceramide B' (C24) + 1-phosphatidyl-1D-myo-inositol (1-18:0, 2-16:1) -> inositol phosphomannosylinositol phosphoceramide B' (C24) + diglyceride (1-18:0, 2-16:1) | cytoplasm | - | IPT1 [YDR072C] | -
r_3367: inositolphosphotransferase (PI (1-18:1, 2-16:1) MIPC-B' (C24)) | mannosylinositol phosphorylceramide B' (C24) + 1-phosphatidyl-1D-myo-inositol (1-18:1, 2-16:1) -> inositol phosphomannosylinositol phosphoceramide B' (C24) + diglyceride (1-18:1, 2-16:1) | cytoplasm | - | IPT1 [YDR072C] | -
r_3368: inositolphosphotransferase (PI (1-16:0, 2-18:1) MIPC-B' (C24)) | mannosylinositol phosphorylceramide B' (C24) + 1-phosphatidyl-1D-myo-inositol (1-16:0, 2-18:1) -> inositol phosphomannosylinositol phosphoceramide B' (C24) + diglyceride (1-16:0, 2-18:1) | cytoplasm | - | IPT1 [YDR072C] | -
r_3369: inositolphosphotransferase (PI (1-16:1, 2-18:1) MIPC-B' (C24)) | mannosylinositol phosphorylceramide B' (C24) + 1-phosphatidyl-1D-myo-inositol (1-16:1, 2-18:1) -> inositol phosphomannosylinositol phosphoceramide B' (C24) + diglyceride (1-16:1, 2-18:1) | cytoplasm | - | IPT1 [YDR072C] | -
r_3370: inositolphosphotransferase (PI (1-18:0, 2-18:1) MIPC-B' (C24)) | mannosylinositol phosphorylceramide B' (C24) + 1-phosphatidyl-1D-myo-inositol (1-18:0, 2-18:1) -> inositol phosphomannosylinositol phosphoceramide B' (C24) + diglyceride (1-18:0, 2-18:1) | cytoplasm | - | IPT1 [YDR072C] | -
r_3371: inositolphosphotransferase (PI (1-18:1, 2-18:1) MIPC-B' (C24)) | mannosylinositol phosphorylceramide B' (C24) + 1-phosphatidyl-1D-myo-inositol (1-18:1, 2-18:1) -> inositol phosphomannosylinositol phosphoceramide B' (C24) + diglyceride (1-18:1, 2-18:1) | cytoplasm | - | IPT1 [YDR072C] | -
r_3372: inositolphosphotransferase (PI (1-16:0, 2-16:1) MIPC-B' (C26)) | mannosylinositol phosphorylceramide B' (C26) + 1-phosphatidyl-1D-myo-inositol (1-16:0, 2-16:1) -> inositol phosphomannosylinositol phosphoceramide B' (C26) + diglyceride (1-16:0, 2-16:1) | cytoplasm | - | IPT1 [YDR072C] | -
r_3373: inositolphosphotransferase (PI (1-16:1, 2-16:1) MIPC-B' (C26)) | mannosylinositol phosphorylceramide B' (C26) + 1-phosphatidyl-1D-myo-inositol (1-16:1, 2-16:1) -> inositol phosphomannosylinositol phosphoceramide B' (C26) + diglyceride (1-16:1, 2-16:1) | cytoplasm | - | IPT1 [YDR072C] | -
r_3374: inositolphosphotransferase (PI (1-18:0, 2-16:1) MIPC-B' (C26)) | mannosylinositol phosphorylceramide B' (C26) + 1-phosphatidyl-1D-myo-inositol (1-18:0, 2-16:1) -> inositol phosphomannosylinositol phosphoceramide B' (C26) + diglyceride (1-18:0, 2-16:1) | cytoplasm | - | IPT1 [YDR072C] | -
r_3375: inositolphosphotransferase (PI (1-18:1, 2-16:1) MIPC-B' (C26)) | mannosylinositol phosphorylceramide B' (C26) + 1-phosphatidyl-1D-myo-inositol (1-18:1, 2-16:1) -> inositol phosphomannosylinositol phosphoceramide B' (C26) + diglyceride (1-18:1, 2-16:1) | cytoplasm | - | IPT1 [YDR072C] | -
r_3376: inositolphosphotransferase (PI (1-16:0, 2-18:1) MIPC-B' (C26)) | mannosylinositol phosphorylceramide B' (C26) + 1-phosphatidyl-1D-myo-inositol (1-16:0, 2-18:1) -> inositol phosphomannosylinositol phosphoceramide B' (C26) + diglyceride (1-16:0, 2-18:1) | cytoplasm | - | IPT1 [YDR072C] | -
r_3377: inositolphosphotransferase (PI (1-16:1, 2-18:1) MIPC-B' (C26)) | mannosylinositol phosphorylceramide B' (C26) + 1-phosphatidyl-1D-myo-inositol (1-16:1, 2-18:1) -> inositol phosphomannosylinositol phosphoceramide B' (C26) + diglyceride (1-16:1, 2-18:1) | cytoplasm | - | IPT1 [YDR072C] | -
r_3378: inositolphosphotransferase (PI (1-18:0, 2-18:1) MIPC-B' (C26)) | mannosylinositol phosphorylceramide B' (C26) + 1-phosphatidyl-1D-myo-inositol (1-18:0, 2-18:1) -> inositol phosphomannosylinositol phosphoceramide B' (C26) + diglyceride (1-18:0, 2-18:1) | cytoplasm | - | IPT1 [YDR072C] | -
r_3379: inositolphosphotransferase (PI (1-18:1, 2-18:1) MIPC-B' (C26)) | mannosylinositol phosphorylceramide B' (C26) + 1-phosphatidyl-1D-myo-inositol (1-18:1, 2-18:1) -> inositol phosphomannosylinositol phosphoceramide B' (C26) + diglyceride (1-18:1, 2-18:1) | cytoplasm | - | IPT1 [YDR072C] | -
r_3380: inositolphosphotransferase (PI (1-16:0, 2-16:1) MIPC-B (C24)) | mannosylinositol phosphorylceramide B (C24) + 1-phosphatidyl-1D-myo-inositol (1-16:0, 2-16:1) -> inositol phosphomannosylinositol phosphoceramide B (C24) + diglyceride (1-16:0, 2-16:1) | cytoplasm | - | IPT1 [YDR072C] | -
r_3381: inositolphosphotransferase (PI (1-16:1, 2-16:1) MIPC-B (C24)) | mannosylinositol phosphorylceramide B (C24) + 1-phosphatidyl-1D-myo-inositol (1-16:1, 2-16:1) -> inositol phosphomannosylinositol phosphoceramide B (C24) + diglyceride (1-16:1, 2-16:1) | cytoplasm | - | IPT1 [YDR072C] | -
r_3382: inositolphosphotransferase (PI (1-18:0, 2-16:1) MIPC-B (C24)) | mannosylinositol phosphorylceramide B (C24) + 1-phosphatidyl-1D-myo-inositol (1-18:0, 2-16:1) -> inositol phosphomannosylinositol phosphoceramide B (C24) + diglyceride (1-18:0, 2-16:1) | cytoplasm | - | IPT1 [YDR072C] | -
r_3383: inositolphosphotransferase (PI (1-18:1, 2-16:1) MIPC-B (C24)) | mannosylinositol phosphorylceramide B (C24) + 1-phosphatidyl-1D-myo-inositol (1-18:1, 2-16:1) -> inositol phosphomannosylinositol phosphoceramide B (C24) + diglyceride (1-18:1, 2-16:1) | cytoplasm | - | IPT1 [YDR072C] | -
r_3384: inositolphosphotransferase (PI (1-16:0, 2-18:1) MIPC-B (C24)) | mannosylinositol phosphorylceramide B (C24) + 1-phosphatidyl-1D-myo-inositol (1-16:0, 2-18:1) -> inositol phosphomannosylinositol phosphoceramide B (C24) + diglyceride (1-16:0, 2-18:1) | cytoplasm | - | IPT1 [YDR072C] | -
r_3385: inositolphosphotransferase (PI (1-16:1, 2-18:1) MIPC-B (C24)) | mannosylinositol phosphorylceramide B (C24) + 1-phosphatidyl-1D-myo-inositol (1-16:1, 2-18:1) -> inositol phosphomannosylinositol phosphoceramide B (C24) + diglyceride (1-16:1, 2-18:1) | cytoplasm | - | IPT1 [YDR072C] | -
r_3386: inositolphosphotransferase (PI (1-18:0, 2-18:1) MIPC-B (C24)) | mannosylinositol phosphorylceramide B (C24) + 1-phosphatidyl-1D-myo-inositol (1-18:0, 2-18:1) -> inositol phosphomannosylinositol phosphoceramide B (C24) + diglyceride (1-18:0, 2-18:1) | cytoplasm | - | IPT1 [YDR072C] | -
r_3387: inositolphosphotransferase (PI (1-18:1, 2-18:1) MIPC-B (C24)) | mannosylinositol phosphorylceramide B (C24) + 1-phosphatidyl-1D-myo-inositol (1-18:1, 2-18:1) -> inositol phosphomannosylinositol phosphoceramide B (C24) + diglyceride (1-18:1, 2-18:1) | cytoplasm | - | IPT1 [YDR072C] | -
r_3388: inositolphosphotransferase (PI (1-16:0, 2-16:1) MIPC-B (C26)) | mannosylinositol phosphorylceramide B (C26) + 1-phosphatidyl-1D-myo-inositol (1-16:0, 2-16:1) -> inositol phosphomannosylinositol phosphoceramide B (C26) + diglyceride (1-16:0, 2-16:1) | cytoplasm | - | IPT1 [YDR072C] | -
r_3389: inositolphosphotransferase (PI (1-16:1, 2-16:1) MIPC-B (C26)) | mannosylinositol phosphorylceramide B (C26) + 1-phosphatidyl-1D-myo-inositol (1-16:1, 2-16:1) -> inositol phosphomannosylinositol phosphoceramide B (C26) + diglyceride (1-16:1, 2-16:1) | cytoplasm | - | IPT1 [YDR072C] | -
r_3390: inositolphosphotransferase (PI (1-18:0, 2-16:1) MIPC-B (C26)) | mannosylinositol phosphorylceramide B (C26) + 1-phosphatidyl-1D-myo-inositol (1-18:0, 2-16:1) -> inositol phosphomannosylinositol phosphoceramide B (C26) + diglyceride (1-18:0, 2-16:1) | cytoplasm | - | IPT1 [YDR072C] | -
r_3391: inositolphosphotransferase (PI (1-18:1, 2-16:1) MIPC-B (C26)) | mannosylinositol phosphorylceramide B (C26) + 1-phosphatidyl-1D-myo-inositol (1-18:1, 2-16:1) -> inositol phosphomannosylinositol phosphoceramide B (C26) + diglyceride (1-18:1, 2-16:1) | cytoplasm | - | IPT1 [YDR072C] | -
r_3392: inositolphosphotransferase (PI (1-16:0, 2-18:1) MIPC-B (C26)) | mannosylinositol phosphorylceramide B (C26) + 1-phosphatidyl-1D-myo-inositol (1-16:0, 2-18:1) -> inositol phosphomannosylinositol phosphoceramide B (C26) + diglyceride (1-16:0, 2-18:1) | cytoplasm | - | IPT1 [YDR072C] | -
r_3393: inositolphosphotransferase (PI (1-16:1, 2-18:1) MIPC-B (C26)) | mannosylinositol phosphorylceramide B (C26) + 1-phosphatidyl-1D-myo-inositol (1-16:1, 2-18:1) -> inositol phosphomannosylinositol phosphoceramide B (C26) + diglyceride (1-16:1, 2-18:1) | cytoplasm | - | IPT1 [YDR072C] | -
r_3394: inositolphosphotransferase (PI (1-18:0, 2-18:1) MIPC-B (C26)) | mannosylinositol phosphorylceramide B (C26) + 1-phosphatidyl-1D-myo-inositol (1-18:0, 2-18:1) -> inositol phosphomannosylinositol phosphoceramide B (C26) + diglyceride (1-18:0, 2-18:1) | cytoplasm | - | IPT1 [YDR072C] | -
r_3395: inositolphosphotransferase (PI (1-18:1, 2-18:1) MIPC-B (C26)) | mannosylinositol phosphorylceramide B (C26) + 1-phosphatidyl-1D-myo-inositol (1-18:1, 2-18:1) -> inositol phosphomannosylinositol phosphoceramide B (C26) + diglyceride (1-18:1, 2-18:1) | cytoplasm | - | IPT1 [YDR072C] | -
r_3396: inositolphosphotransferase (PI (1-16:0, 2-16:1) MIPC-C (C24)) | mannosylinositol phosphorylceramide C (C24) + 1-phosphatidyl-1D-myo-inositol (1-16:0, 2-16:1) -> inositol phosphomannosylinositol phosphoceramide C (C24) + diglyceride (1-16:0, 2-16:1) | cytoplasm | - | IPT1 [YDR072C] | -
r_3397: inositolphosphotransferase (PI (1-16:1, 2-16:1) MIPC-C (C24)) | mannosylinositol phosphorylceramide C (C24) + 1-phosphatidyl-1D-myo-inositol (1-16:1, 2-16:1) -> inositol phosphomannosylinositol phosphoceramide C (C24) + diglyceride (1-16:1, 2-16:1) | cytoplasm | - | IPT1 [YDR072C] | -
r_3398: inositolphosphotransferase (PI (1-18:0, 2-16:1) MIPC-C (C24)) | mannosylinositol phosphorylceramide C (C24) + 1-phosphatidyl-1D-myo-inositol (1-18:0, 2-16:1) -> inositol phosphomannosylinositol phosphoceramide C (C24) + diglyceride (1-18:0, 2-16:1) | cytoplasm | - | IPT1 [YDR072C] | -
r_3399: inositolphosphotransferase (PI (1-18:1, 2-16:1) MIPC-C (C24)) | mannosylinositol phosphorylceramide C (C24) + 1-phosphatidyl-1D-myo-inositol (1-18:1, 2-16:1) -> inositol phosphomannosylinositol phosphoceramide C (C24) + diglyceride (1-18:1, 2-16:1) | cytoplasm | - | IPT1 [YDR072C] | -
r_3400: inositolphosphotransferase (PI (1-16:0, 2-18:1) MIPC-C (C24)) | mannosylinositol phosphorylceramide C (C24) + 1-phosphatidyl-1D-myo-inositol (1-16:0, 2-18:1) -> inositol phosphomannosylinositol phosphoceramide C (C24) + diglyceride (1-16:0, 2-18:1) | cytoplasm | - | IPT1 [YDR072C] | -
r_3401: inositolphosphotransferase (PI (1-16:1, 2-18:1) MIPC-C (C24)) | mannosylinositol phosphorylceramide C (C24) + 1-phosphatidyl-1D-myo-inositol (1-16:1, 2-18:1) -> inositol phosphomannosylinositol phosphoceramide C (C24) + diglyceride (1-16:1, 2-18:1) | cytoplasm | - | IPT1 [YDR072C] | -
r_3402: inositolphosphotransferase (PI (1-18:0, 2-18:1) MIPC-C (C24)) | mannosylinositol phosphorylceramide C (C24) + 1-phosphatidyl-1D-myo-inositol (1-18:0, 2-18:1) -> inositol phosphomannosylinositol phosphoceramide C (C24) + diglyceride (1-18:0, 2-18:1) | cytoplasm | - | IPT1 [YDR072C] | -
r_3403: inositolphosphotransferase (PI (1-18:1, 2-18:1) MIPC-C (C24)) | mannosylinositol phosphorylceramide C (C24) + 1-phosphatidyl-1D-myo-inositol (1-18:1, 2-18:1) -> inositol phosphomannosylinositol phosphoceramide C (C24) + diglyceride (1-18:1, 2-18:1) | cytoplasm | - | IPT1 [YDR072C] | -
r_3404: inositolphosphotransferase (PI (1-16:0, 2-16:1) MIPC-C (C26)) | mannosylinositol phosphorylceramide C (C26) + 1-phosphatidyl-1D-myo-inositol (1-16:0, 2-16:1) -> inositol phosphomannosylinositol phosphoceramide C (C26) + diglyceride (1-16:0, 2-16:1) | cytoplasm | - | IPT1 [YDR072C] | -
r_3405: inositolphosphotransferase (PI (1-16:1, 2-16:1) MIPC-C (C26)) | mannosylinositol phosphorylceramide C (C26) + 1-phosphatidyl-1D-myo-inositol (1-16:1, 2-16:1) -> inositol phosphomannosylinositol phosphoceramide C (C26) + diglyceride (1-16:1, 2-16:1) | cytoplasm | - | IPT1 [YDR072C] | -
r_3406: inositolphosphotransferase (PI (1-18:0, 2-16:1) MIPC-C (C26)) | mannosylinositol phosphorylceramide C (C26) + 1-phosphatidyl-1D-myo-inositol (1-18:0, 2-16:1) -> inositol phosphomannosylinositol phosphoceramide C (C26) + diglyceride (1-18:0, 2-16:1) | cytoplasm | - | IPT1 [YDR072C] | -
r_3407: inositolphosphotransferase (PI (1-18:1, 2-16:1) MIPC-C (C26)) | mannosylinositol phosphorylceramide C (C26) + 1-phosphatidyl-1D-myo-inositol (1-18:1, 2-16:1) -> inositol phosphomannosylinositol phosphoceramide C (C26) + diglyceride (1-18:1, 2-16:1) | cytoplasm | - | IPT1 [YDR072C] | -
r_3408: inositolphosphotransferase (PI (1-16:0, 2-18:1) MIPC-C (C26)) | mannosylinositol phosphorylceramide C (C26) + 1-phosphatidyl-1D-myo-inositol (1-16:0, 2-18:1) -> inositol phosphomannosylinositol phosphoceramide C (C26) + diglyceride (1-16:0, 2-18:1) | cytoplasm | - | IPT1 [YDR072C] | -
r_3409: inositolphosphotransferase (PI (1-16:1, 2-18:1) MIPC-C (C26)) | mannosylinositol phosphorylceramide C (C26) + 1-phosphatidyl-1D-myo-inositol (1-16:1, 2-18:1) -> inositol phosphomannosylinositol phosphoceramide C (C26) + diglyceride (1-16:1, 2-18:1) | cytoplasm | - | IPT1 [YDR072C] | -
r_3410: inositolphosphotransferase (PI (1-18:0, 2-18:1) MIPC-C (C26)) | mannosylinositol phosphorylceramide C (C26) + 1-phosphatidyl-1D-myo-inositol (1-18:0, 2-18:1) -> inositol phosphomannosylinositol phosphoceramide C (C26) + diglyceride (1-18:0, 2-18:1) | cytoplasm | - | IPT1 [YDR072C] | -
r_3411: inositolphosphotransferase (PI (1-18:1, 2-18:1) MIPC-C (C26)) | mannosylinositol phosphorylceramide C (C26) + 1-phosphatidyl-1D-myo-inositol (1-18:1, 2-18:1) -> inositol phosphomannosylinositol phosphoceramide C (C26) + diglyceride (1-18:1, 2-18:1) | cytoplasm | - | IPT1 [YDR072C] | -
r_3412: inositolphosphotransferase (PI (1-16:0, 2-16:1) MIPC-D (C24)) | mannosylinositol phosphorylceramide D (C24) + 1-phosphatidyl-1D-myo-inositol (1-16:0, 2-16:1) -> inositol phosphomannosylinositol phosphoceramide D (C24) + diglyceride (1-16:0, 2-16:1) | cytoplasm | - | IPT1 [YDR072C] | -
r_3413: inositolphosphotransferase (PI (1-16:1, 2-16:1) MIPC-D (C24)) | mannosylinositol phosphorylceramide D (C24) + 1-phosphatidyl-1D-myo-inositol (1-16:1, 2-16:1) -> inositol phosphomannosylinositol phosphoceramide D (C24) + diglyceride (1-16:1, 2-16:1) | cytoplasm | - | IPT1 [YDR072C] | -
r_3414: inositolphosphotransferase (PI (1-18:0, 2-16:1) MIPC-D (C24)) | mannosylinositol phosphorylceramide D (C24) + 1-phosphatidyl-1D-myo-inositol (1-18:0, 2-16:1) -> inositol phosphomannosylinositol phosphoceramide D (C24) + diglyceride (1-18:0, 2-16:1) | cytoplasm | - | IPT1 [YDR072C] | -
r_3415: inositolphosphotransferase (PI (1-18:1, 2-16:1) MIPC-D (C24)) | mannosylinositol phosphorylceramide D (C24) + 1-phosphatidyl-1D-myo-inositol (1-18:1, 2-16:1) -> inositol phosphomannosylinositol phosphoceramide D (C24) + diglyceride (1-18:1, 2-16:1) | cytoplasm | - | IPT1 [YDR072C] | -
r_3416: inositolphosphotransferase (PI (1-16:0, 2-18:1) MIPC-D (C24)) | mannosylinositol phosphorylceramide D (C24) + 1-phosphatidyl-1D-myo-inositol (1-16:0, 2-18:1) -> inositol phosphomannosylinositol phosphoceramide D (C24) + diglyceride (1-16:0, 2-18:1) | cytoplasm | - | IPT1 [YDR072C] | -
r_3417: inositolphosphotransferase (PI (1-16:1, 2-18:1) MIPC-D (C24)) | mannosylinositol phosphorylceramide D (C24) + 1-phosphatidyl-1D-myo-inositol (1-16:1, 2-18:1) -> inositol phosphomannosylinositol phosphoceramide D (C24) + diglyceride (1-16:1, 2-18:1) | cytoplasm | - | IPT1 [YDR072C] | -
r_3418: inositolphosphotransferase (PI (1-18:0, 2-18:1) MIPC-D (C24)) | mannosylinositol phosphorylceramide D (C24) + 1-phosphatidyl-1D-myo-inositol (1-18:0, 2-18:1) -> inositol phosphomannosylinositol phosphoceramide D (C24) + diglyceride (1-18:0, 2-18:1) | cytoplasm | - | IPT1 [YDR072C] | -
r_3419: inositolphosphotransferase (PI (1-18:1, 2-18:1) MIPC-D (C24)) | mannosylinositol phosphorylceramide D (C24) + 1-phosphatidyl-1D-myo-inositol (1-18:1, 2-18:1) -> inositol phosphomannosylinositol phosphoceramide D (C24) + diglyceride (1-18:1, 2-18:1) | cytoplasm | - | IPT1 [YDR072C] | -
r_3420: inositolphosphotransferase (PI (1-16:0, 2-16:1) MIPC-D (C26)) | mannosylinositol phosphorylceramide D (C26) + 1-phosphatidyl-1D-myo-inositol (1-16:0, 2-16:1) -> inositol phosphomannosylinositol phosphoceramide D (C26) + diglyceride (1-16:0, 2-16:1) | cytoplasm | - | IPT1 [YDR072C] | -
r_3421: inositolphosphotransferase (PI (1-16:1, 2-16:1) MIPC-D (C26)) | mannosylinositol phosphorylceramide D (C26) + 1-phosphatidyl-1D-myo-inositol (1-16:1, 2-16:1) -> inositol phosphomannosylinositol phosphoceramide D (C26) + diglyceride (1-16:1, 2-16:1) | cytoplasm | - | IPT1 [YDR072C] | -
r_3422: inositolphosphotransferase (PI (1-18:0, 2-16:1) MIPC-D (C26)) | mannosylinositol phosphorylceramide D (C26) + 1-phosphatidyl-1D-myo-inositol (1-18:0, 2-16:1) -> inositol phosphomannosylinositol phosphoceramide D (C26) + diglyceride (1-18:0, 2-16:1) | cytoplasm | - | IPT1 [YDR072C] | -
r_3423: inositolphosphotransferase (PI (1-18:1, 2-16:1) MIPC-D (C26)) | mannosylinositol phosphorylceramide D (C26) + 1-phosphatidyl-1D-myo-inositol (1-18:1, 2-16:1) -> inositol phosphomannosylinositol phosphoceramide D (C26) + diglyceride (1-18:1, 2-16:1) | cytoplasm | - | IPT1 [YDR072C] | -
r_3424: inositolphosphotransferase (PI (1-16:0, 2-18:1) MIPC-D (C26)) | mannosylinositol phosphorylceramide D (C26) + 1-phosphatidyl-1D-myo-inositol (1-16:0, 2-18:1) -> inositol phosphomannosylinositol phosphoceramide D (C26) + diglyceride (1-16:0, 2-18:1) | cytoplasm | - | IPT1 [YDR072C] | -
r_3425: inositolphosphotransferase (PI (1-16:1, 2-18:1) MIPC-D (C26)) | mannosylinositol phosphorylceramide D (C26) + 1-phosphatidyl-1D-myo-inositol (1-16:1, 2-18:1) -> inositol phosphomannosylinositol phosphoceramide D (C26) + diglyceride (1-16:1, 2-18:1) | cytoplasm | - | IPT1 [YDR072C] | -
r_3426: inositolphosphotransferase (PI (1-18:0, 2-18:1) MIPC-D (C26)) | mannosylinositol phosphorylceramide D (C26) + 1-phosphatidyl-1D-myo-inositol (1-18:0, 2-18:1) -> inositol phosphomannosylinositol phosphoceramide D (C26) + diglyceride (1-18:0, 2-18:1) | cytoplasm | - | IPT1 [YDR072C] | -
r_3427: inositolphosphotransferase (PI (1-18:1, 2-18:1) MIPC-D (C26)) | mannosylinositol phosphorylceramide D (C26) + 1-phosphatidyl-1D-myo-inositol (1-18:1, 2-18:1) -> inositol phosphomannosylinositol phosphoceramide D (C26) + diglyceride (1-18:1, 2-18:1) | cytoplasm | - | IPT1 [YDR072C] | -
r_3432: IPC synthase (PI (1-16:0, 2-18:1) ceramide-1 (C24)) | ceramide-1 (C24) + 1-phosphatidyl-1D-myo-inositol (1-16:0, 2-18:1) -> inositol-P-ceramide A (C24) + diglyceride (1-16:0, 2-18:1) | cytoplasm | - | KEI1 [YDR367W] and AUR1 [YKL004W] | -
r_3433: IPC synthase (PI (1-16:1, 2-18:1) ceramide-1 (C24)) | ceramide-1 (C24) + 1-phosphatidyl-1D-myo-inositol (1-16:1, 2-18:1) -> inositol-P-ceramide A (C24) + diglyceride (1-16:1, 2-18:1) | cytoplasm | - | KEI1 [YDR367W] and AUR1 [YKL004W] | -
r_3436: IPC synthase (PI (1-16:0, 2-16:1) ceramide-1 (C26)) | ceramide-1 (C26) + 1-phosphatidyl-1D-myo-inositol (1-16:0, 2-16:1) -> inositol-P-ceramide A (C26) + diglyceride (1-16:0, 2-16:1) | cytoplasm | - | KEI1 [YDR367W] and AUR1 [YKL004W] | -
r_3443: IPC synthase (PI (1-18:1, 2-18:1) ceramide-1 (C26)) | ceramide-1 (C26) + 1-phosphatidyl-1D-myo-inositol (1-18:1, 2-18:1) -> inositol-P-ceramide A (C26) + diglyceride (1-18:1, 2-18:1) | cytoplasm | - | KEI1 [YDR367W] and AUR1 [YKL004W] | -
r_3450: IPC synthase (PI (1-18:0, 2-18:1) ceramide-2' (C24)) | ceramide-2' (C24) + 1-phosphatidyl-1D-myo-inositol (1-18:0, 2-18:1) -> inositol-P-ceramide B' (C24) + diglyceride (1-18:0, 2-18:1) | cytoplasm | - | KEI1 [YDR367W] and AUR1 [YKL004W] | -
r_3486: IPC synthase (PI (1-18:0, 2-16:1) ceramide-3 (C26)) | ceramide-3 (C26) + 1-phosphatidyl-1D-myo-inositol (1-18:0, 2-16:1) -> inositol-P-ceramide C (C26) + diglyceride (1-18:0, 2-16:1) | cytoplasm | - | KEI1 [YDR367W] and AUR1 [YKL004W] | -

Genes: IPT1, KEI1, AUR1